One subsystem of AGORA2 Escherichia coli 2731150, a genome-scale metabolic model of Escherichia coli 2731150, version 2.01: 4 reactions and 8 genes.

1. geranyl-diphosphate diphosphate-lyase [(3R)-linalool-forming]
   Geranyl diphosphate + H2O <-> (3R)-Linalool + Diphosphate  (cytosol)
   Genes: WP_000424181.1 or EC2731150_RS07440

2. geranial:NAD+ oxidoreductase
   H2O + NAD+ + trans-Citral <-> Geranic acid + 2 H+ + NADH  (cytosol)
   Genes: WP_000799956.1 or EC2731150_RS21375

3. 3-hydroxy-5-methylhex-4-enoyl-CoA:NAD+ oxidoreductase
   3-Hydroxy-5-methylhex-4-enoyl-CoA + NAD+ <-> 5-Methyl-3-oxo-4-hexenoyl-CoA + H+ + NADH  (cytosol)
   Genes: EC2731150_RS15245 or EC2731150_RS23845

4. 3-hydroxy-3-(4-methylpent-3-en-1-yl)glutaryl-CoA acetate-lyase
   3-Hydroxy-3-(4-methylpent-3-en-1-yl)glutaryl-CoA <-> 7-Methyl-3-oxo-6-octenoyl-CoA + Acetate  (cytosol)
   Genes: EC2731150_RS20320 or WP_000224714.1

Subsystem: Geraniol degradation